Caprolactam degradation in Streptococcus pseudopneumoniae (strain IS7493)
Subsystem of Path2Models BMID000000141471, a genome-scale metabolic model of Streptococcus pseudopneumoniae (strain IS7493). It holds 1 reaction.
The model assigns no subsystems; reactions are grouped by the KEGG pathway of their KEGG reaction, so a group may be only a fragment of its pathway. Arrows are two-way because the pipeline did not curate directions.

1. (S)-3-hydroxyacyl-CoA:NAD+ oxidoreductase (MNXR60328_i), EC 1.1.1.157, 1.1.1.35
   H(+) + NADH(2-) + 3-oxoadipyl-CoA(5-) ⇌ 3-hydroxyadipyl-CoA + NAD(+)  (intracellular)
   KEGG R06941